Cardiolipin Biosynthesis CL(i-13:0/a-17:0/20:0/23:0) (SMP0368129)

Organism: Homo sapiens
Category: Metabolite Pathway / Metabolic

Summary
Cardiolipin (CL) is an important component of the inner mitochondrial membrane where it constitutes about 20% of the total lipid composition. It is essential for the optimal function of numerous enzymes that are involved in mitochondrial energy metabolism (Wikipedia). Cardiolipin biosynthesis occurs mainly in the mitochondria, but there also exists an alternative synthesis route for CDP-diacylglycerol that takes place in the endoplasmic reticulum. This second route may supplement this pathway. All membrane-localized enzymes are coloured dark green in the image. First, dihydroxyacetone phosphate (or glycerone phosphate) from glycolysis is used by the cytosolic enzyme glycerol-3-phosphate dehydrogenase [NAD(+)] to synthesize sn-glycerol 3-phosphate. Second, the mitochondrial outer membrane enzyme glycerol-3-phosphate acyltransferase esterifies an acyl-group to the sn-1 position of sn-glycerol 3-phosphate to form 1-acyl-sn-glycerol 3-phosphate (lysophosphatidic acid or LPA). Third, the enzyme 1-acyl-sn-glycerol-3-phosphate acyltransferase converts LPA into phosphatidic acid (PA or 1,2-diacyl-sn-glycerol 3-phosphate) by esterifying an acyl-group to the sn-2 position of the glycerol backbone. PA is then transferred to the inner mitochondrial membrane to continue cardiolipin synthesis. Fourth, magnesium-dependent phosphatidate cytidylyltransferase catalyzes the conversion of PA into CDP-diacylglycerol. Fifth, CDP-diacylglycerol--glycerol-3-phosphate 3-phosphatidyltransferase synthesizes phosphatidylglycerophosphate (PGP). Sixth, phosphatidylglycerophosphatase and protein-tyrosine phosphatase dephosphorylates PGP to form phosphatidylglycerol (PG). Last, cardiolipin synthase catalyzes the synthesis of cardiolipin by transferring a phosphatidyl group from a second CDP-diacylglycerol to PG. It requires a divalent metal cation cofactor.

Proteins
Glycerol-3-phosphate dehydrogenase [NAD(+)], cytoplasmic (GPD1, P21695); 1-Acyl-sn-glycerol-3-phosphate acyltransferase epsilon (AGPAT5, Q9NUQ2); Phosphatidate cytidylyltransferase 2 (CDS2, O95674); CDP-diacylglycerol--glycerol-3-phosphate 3-phosphatidyltransferase, mitochondrial (PGS1, Q32NB8); Phosphatidylglycerophosphatase and protein-tyrosine phosphatase 1 (PTPMT1, Q8WUK0); Cardiolipin synthase (CRLS1, Q9UJA2); Glycerol-3-phosphate acyltransferase

Genes in the diagram
GPAM

Metabolites
Anteisoheptadecanoyl-CoA; CDP-DG(i-13:0/a-17:0); Coenzyme A; Cytidine monophosphate; Cytidine triphosphate; Dihydroxyacetone phosphate; Glycerol 3-phosphate; Hydrogen Ion; Isotridecanoyl-CoA; LysoPA(i-13:0/0:0); NAD; NADH; PA(i-13:0/a-17:0); PG(16:0/16:0); PGP(i-13:0/a-17:0); Phosphate; Pyrophosphate; Water

Reactions among these elements
1. Dihydroxyacetone phosphate + NADH => Glycerol 3-phosphate + NAD; catalyst: Glycerol-3-phosphate dehydrogenase [NAD(+)], cytoplasmic (GPD1)
2. Isotridecanoyl-CoA + Glycerol 3-phosphate => Coenzyme A + LysoPA(i-13:0/0:0); catalyst: Glycerol-3-phosphate acyltransferase (GPAM)
3. LysoPA(i-13:0/0:0) + Anteisoheptadecanoyl-CoA => PA(i-13:0/a-17:0) + Coenzyme A; catalyst: 1-Acyl-sn-glycerol-3-phosphate acyltransferase epsilon (AGPAT5)
4. Cytidine triphosphate + PA(i-13:0/a-17:0) => Pyrophosphate + CDP-DG(i-13:0/a-17:0); catalyst: Phosphatidate cytidylyltransferase 2 (CDS2)
5. CDP-DG(i-13:0/a-17:0) + Glycerol 3-phosphate => PGP(i-13:0/a-17:0) + Cytidine monophosphate; catalyst: CDP-diacylglycerol--glycerol-3-phosphate 3-phosphatidyltransferase, mitochondrial (PGS1)

References
PMID 16678169, PMID 21173190, PMID 22409430, PMID 16460752, PMID 24549054, PMID 7772607, PMID 14702039, PMID 17974005